Glutamate metabolism in an organism or community that the file does not name
Subsystem of GEM_coregens_L_crispatus_in_MRS (Wannesvb/2025_GEMS_syncom_vagina), a genome-scale metabolic model of an organism or community that the file does not name. It holds 3 reactions and 3 genes.
The model file names no subsystems; reactions are grouped by the subsystem or pathway that their identifiers have in BiGG, VMH, KEGG or MetaCyc, so a group may be only a fragment of its pathway.

1. UDP N acetylglucosamine diphosphorylase, EC 2.7.7.23
   N-Acetyl-D-glucosamine 1-phosphate + H+ + UTP ⇌ Diphosphate + UDP-N-acetyl-D-galactosamine  (cytosol)
   Genes: GCF_001700475_1_ASM170047v1_protein_faa_WP_068812822_1

2. Glutamine synthetase, EC 6.3.1.2
   ATP + L-Glutamate + Ammonium → ADP + L-Glutamine + H+ + Phosphate  (cytosol)
   Genes: GCF_030226455_1_ASM3022645v1_protein_faa_WP_005719812_1

3. Glutaminase, EC 1.4.1.13, 1.4.7.1, 3.5.1.2, 3.5.1.38, 4.3.3.6, 6.3.4.2, 6.3.5.2, 6.3.5.4, 6.3.5.5
   L-Glutamine + H2O → L-Glutamate + Ammonium  (cytosol)
   Genes: GCF_027158735_1_ASM2715873v1_protein_faa_WP_123811740_1

Genes: GCF_030226455_1_ASM3022645v1_protein_faa_WP_005719812_1, GCF_027158735_1_ASM2715873v1_protein_faa_WP_123811740_1, GCF_001700475_1_ASM170047v1_protein_faa_WP_068812822_1